One subsystem of 1852390.3 (emmamglass/ProbioticsAndWomensHealth), a genome-scale metabolic model of Corynebacterium fournieri: 6 reactions and 1 gene.
The model file names no subsystems; reactions are grouped by the subsystem or pathway that their identifiers have in BiGG, VMH, KEGG or MetaCyc, so a group may be only a fragment of its pathway.
The model names genes by KEGG entries, such as cuv:CUREI_05470. These are probably homologs, not this organism's own genes.

1. 2-(2'-methylthio)ethylmalate hydroxymutase, EC 5.4.4.-
   2-(2'-Methylthio)ethylmalate <=> 3-(2'-Methylthio)ethylmalate  (cytosol)
   Genes: cuv:CUREI_05470

2. 2-(3'-methylthio)heptylmalate hydroxymutase, EC 5.4.4.-
   2-(7'-Methylthio)heptylmalate <=> 3-(7'-Methylthio)heptylmalate  (cytosol)
   Genes: cuv:CUREI_05470

3. 2-(3'-methylthio)butylmalate hydroxymutase, EC 5.4.4.-
   2-(4'-Methylthio)butylmalate <=> 3-(4'-Methylthio)butylmalate  (cytosol)
   Genes: cuv:CUREI_05470

4. 2-(3'-methylthio)pentylmalate hydroxymutase, EC 5.4.4.-
   2-(5'-Methylthio)pentylmalate <=> 3-(5'-Methylthio)pentylmalate  (cytosol)
   Genes: cuv:CUREI_05470

5. 2-(3'-methylthio)hexylmalate hydroxymutase, EC 5.4.4.-
   2-(6'-Methylthio)hexylmalate <=> 3-(6'-Methylthio)hexylmalate  (cytosol)
   Genes: cuv:CUREI_05470

6. 2-(3'-methylthio)propylmalate hydroxymutase, EC 5.4.4.-
   2-(3'-Methylthio)propylmalate <=> 3-(3'-Methylthio)propylmalate  (cytosol)
   Genes: cuv:CUREI_05470

Subsystem: Glucosinolate biosynthesis